One subsystem of SRR9205712.asm1 (Gibbons-Lab/2021_microbiome_course_data), a genome-scale metabolic model of an organism or community that the file does not name: 8 reactions and 7 genes.
The model file names no subsystems; reactions are grouped by the subsystem or pathway that their identifiers have in BiGG, VMH, KEGG or MetaCyc, so a group may be only a fragment of its pathway.

reaction | equation | compartment | EC | gene rule | PMID
Acetolactate synthase | H+ + Pyruvate + Thiamine diphosphate => CO2 + Hydroxy ethyl Thiamin diphosphate | cytosol | 2.2.1.6 | k141_59_32 | -
FADH2 dehydrogenase (menaquinone 7 as acceptor) | Flavin adenine dinucleotide reduced + Menaquinone 7 => Flavin adenine dinucleotide oxidized + Menaquinol 7 | cytosol | - | k141_5_215 | -
Isocitrate:NADP+ oxidoreductase (decarboxylating) | Isocitrate + Nicotinamide adenine dinucleotide phosphate <=> H+ + Nicotinamide adenine dinucleotide phosphate - reduced + Oxalosuccinate | cytosol | - | k141_57_136 | -
Oxalosuccinate carboxy-lyase (2-oxoglutarate-forming) | H+ + Oxalosuccinate => 2-Oxoglutarate + CO2 | cytosol | - | k141_57_136 | -
Phosphofructokinase (s7p) | ATP + Sedoheptulose 7-phosphate => ADP + Sedoheptulose 1,7-bisphosphate + H+ | cytosol | - | k141_57_128 | -
Pyruvate:menaquinone oxidoreductase | H2O + Menaquinone 7 + Pyruvate => Acetate + CO2 + Menaquinol 7 | cytosol | - | k141_118_13 | -
Acetyl-CoA synthetase | Acetate + ATP + Coenzyme A => Acetyl-CoA + AMP + Diphosphate | cytosol | - | k141_58_12 | -
Succinate dehydrogenase dehydrogenase (menaquinone 8 as acceptor) | Flavin adenine dinucleotide oxidized + 2 H+ + Menaquinone 7 + Succinate => Flavin adenine dinucleotide reduced + Fumarate + Menaquinol 7 | cytosol | - | k141_3_178 | -

Genes: k141_59_32, k141_58_12, k141_5_215, k141_57_136, k141_57_128, k141_118_13, k141_3_178

Subsystem: Energy Production and Conversion